One subsystem of 1309.331 (emmamglass/PATHGENN), a genome-scale metabolic model of Streptococcus mutans: 14 reactions and 10 genes.
The model file names no subsystems; reactions are grouped by the subsystem or pathway that their identifiers have in BiGG, VMH, KEGG or MetaCyc, so a group may be only a fragment of its pathway.
The model names genes by KEGG entries, such as smj:SMULJ23_1650. These are probably homologs, not this organism's own genes.

- 5-Formyltetrahydrofolate + ATP => ADP + Phosphate + 5-10-Methenyltetrahydrofolate in the cytosol. 5-Formyltetrahydrofolate Cyclo-Ligase (EC 6.3.3.2), encoded by smj:SMULJ23_1650 or rum:CK1_06990 or lcn:C270_04450.
- H+ + 10-Formyltetrahydrofolate <=> 5-10-Methenyltetrahydrofolate + H2O in the cytosol. Methenyltetrahydrofolate Cyclohydrolase (EC 3.5.4.9), encoded by smut:SMUGS5_02510.
- NADPH + 5-10-Methenyltetrahydrofolate <=> NADP + 5-10-Methylenetetrahydrofolate in the cytosol. Methylenetetrahydrofolate Dehydrogenase (Nadp+) (EC 1.5.1.5), encoded by smut:SMUGS5_02510.
- NADH + H+ + 5-10-Methylenetetrahydrofolate <=> 5-Methyltetrahydrofolate + NAD in the cytosol. 5-Methyltetrahydrofolate:Nad+ Oxidoreductase (EC 1.5.1.20), encoded by sags:SaSA20_1663.
- NADPH + H+ + 5-10-Methylenetetrahydrofolate <=> NADP + 5-Methyltetrahydrofolate in the cytosol. 5,10-methylenetetrahydrofolate reductase (FADH)-(NADP) (EC 1.5.1.20), encoded by sags:SaSA20_1663.
- 2 H+ + Tetrahydrofolate + N-Formyl-GAR <=> H2O + 5-10-Methenyltetrahydrofolate + GAR in the cytosol. N2-Formyl-N1-(5-phospho-D-ribosyl)glycinamide formyltransferase (EC 2.1.2.2), encoded by sie:SCIM_0026.
- ATP + Formate + Tetrahydrofolate <=> ADP + Phosphate + 10-Formyltetrahydrofolate in the cytosol. Formate--Tetrahydrofolate Ligase (EC 6.3.4.3), encoded by smut:SMUGS5_04735.
- L-Methionyl-tRNA + 10-Formyltetrahydrofolate <=> N-Formylmethionyl-tRNA + H+ + Tetrahydrofolate in the cytosol. 10-Formyltetrahydrofolate:L-methionyl-tRNA N-formyltransferase (EC 2.1.2.9), encoded by eat:EAT1b_2867 or smj:SMULJ23_1509.
- Folate + 2 NADPH + 2 H+ <=> 2 NADP + Tetrahydrofolate in the cytosol. 5,6,7,8-Tetrahydrofolate:Nadp+ Oxidoreductase (EC 1.5.1.3), encoded by smu:SMU_947.
- NADP + Tetrahydrofolate <=> NADPH + H+ + Dihydrofolate in the cytosol. 5,6,7,8-tetrahydrofolate:NADP+ oxidoreductase (EC 1.5.1.3), encoded by smu:SMU_947.
- NAD + Dihydrofolate <=> NADH + H+ + Folate in the cytosol. Dihydrofolate:NAD+ oxidoreductase (EC 1.5.1.3), encoded by smu:SMU_947.
- 2 NAD + Tetrahydrofolate <=> 2 NADH + 2 H+ + Folate in the cytosol. 5,6,7,8-Tetrahydrofolate:NAD+ oxidoreductase (EC 1.5.1.3), encoded by smu:SMU_947.
- NADP + Dihydrofolate <=> NADPH + H+ + Folate in the cytosol. Dihydrofolate:NADP+ oxidoreductase (EC 1.5.1.3), encoded by smu:SMU_947.
- NADH + H+ + Dihydrofolate <=> NAD + Tetrahydrofolate in the cytosol. 5,6,7,8-Tetrahydrofolate:NAD+ oxidoreductase (EC 1.5.1.3), encoded by smu:SMU_947.

Subsystem: One carbon pool by folate